Pathway: Ubiquinone and other terpenoid-quinone biosynthesis - Serratia sp. B1
KEGG pathway serb00130
Organism: Serratia sp. B1 (Prokaryotes > Bacteria > Enterobacteria > Serratia)
Derived from the reference map by orthology, which does not show that the pathway is active here.
Only part of this genome's gene assignments is listed here.
Class: Metabolism > Metabolism of cofactors and vitamins

## Ubiquinone biosynthesis, prokaryotes, chorismate (+ polyprenyl-PP) => ubiquinol (module M00117, complete in this genome)
(1) Chorismate <=> 4-Hydroxybenzoate. 4-Hydroxybenzoate + Pyruvate <=> Chorismate (R01302, EC 4.1.3.40). Catalysed by chorismate lyase: ubiC (QEP77_00020).
(2) 4-Hydroxybenzoate + all-trans-Polyprenyl diphosphate => 4-Hydroxy-3-polyprenylbenzoate. all-trans-Polyprenyl diphosphate + 4-Hydroxybenzoate <=> 4-Hydroxy-3-polyprenylbenzoate + Diphosphate (R05000, EC 2.5.1.39). Catalysed by 4-hydroxybenzoate polyprenyltransferase: ubiA (QEP77_00025).
(3) 4-Hydroxy-3-polyprenylbenzoate => 2-Polyprenylphenol. 2-Polyprenylphenol + CO2 <=> 4-Hydroxy-3-polyprenylbenzoate (R04985, EC 4.1.1.98). Catalysed by 4-hydroxy-3-polyprenylbenzoate decarboxylase: ubiD (QEP77_21925).
(4) 2-Polyprenylphenol => 2-Polyprenyl-6-hydroxyphenol. 2-Polyprenylphenol + NADPH + H+ + Oxygen <=> 2-Polyprenyl-6-hydroxyphenol + NADP+ + H2O (R08768, EC 1.14.13.240). Catalysed by 2-polyprenylphenol 6-hydroxylase: ubiI (QEP77_02145).
(5) 2-Polyprenyl-6-hydroxyphenol => 2-Polyprenyl-6-methoxyphenol. 2-Polyprenyl-6-hydroxyphenol + S-Adenosyl-L-methionine <=> 2-Polyprenyl-6-methoxyphenol + S-Adenosyl-L-homocysteine (R08769, EC 2.1.1.222). Catalysed by 2-polyprenyl-6-hydroxyphenyl methylase / 3-demethylubiquinone-9 3-methyltransferase: ubiG (QEP77_05570).
(6) 2-Polyprenyl-6-methoxyphenol => 2-Methoxy-6-all-trans-polyprenyl-1,4-benzoquinol. 2-Polyprenyl-6-methoxyphenol + Oxygen <=> 2-Methoxy-6-all-trans-polyprenyl-1,4-benzoquinol + H2O (R12658, EC 1.14.13.-). Catalysed by 2-octaprenyl-6-methoxyphenol hydroxylase: ubiH (QEP77_02140).
(7) 2-Methoxy-6-all-trans-polyprenyl-1,4-benzoquinol => 5-Methoxy-2-methyl-3-(all-trans-polyprenyl)benzene-1,4-diol. S-Adenosyl-L-methionine + 2-Methoxy-6-all-trans-polyprenyl-1,4-benzoquinol <=> S-Adenosyl-L-homocysteine + 5-Methoxy-2-methyl-3-(all-trans-polyprenyl)benzene-1,4-diol (R09737, EC 2.1.1.201). Catalysed by demethylmenaquinone methyltransferase / 2-methoxy-6-polyprenyl-1,4-benzoquinol methylase: ubiE (QEP77_21975).
(8) 5-Methoxy-2-methyl-3-(all-trans-polyprenyl)benzene-1,4-diol => 3-Demethylubiquinol. 5-Methoxy-2-methyl-3-(all-trans-polyprenyl)benzene-1,4-diol + Reduced acceptor + Oxygen <=> 3-Demethylubiquinol + Acceptor + H2O (R12067, EC 1.14.99.60). Catalysed by 3-demethoxyubiquinol 3-hydroxylase: ubiF (QEP77_16655).
(9) 3-Demethylubiquinol => Ubiquinol. S-Adenosyl-L-methionine + 3-Demethylubiquinol <=> S-Adenosyl-L-homocysteine + Ubiquinol (R12657, EC 2.1.1.64). Catalysed by 2-polyprenyl-6-hydroxyphenyl methylase / 3-demethylubiquinone-9 3-methyltransferase: ubiG.

## Menaquinone biosynthesis, chorismate (+ polyprenyl-PP) => menaquinol (module M00116, partly present)
(1) Chorismate <=> Isochorismate. Reaction R01717.
(2) Isochorismate => 2-Succinyl-5-enolpyruvyl-6-hydroxy-3-cyclohexene-1-carboxylate. Isochorismate + 2-Oxoglutarate <=> 2-Succinyl-5-enolpyruvyl-6-hydroxy-3-cyclohexene-1-carboxylate + CO2 (R08165, EC 2.2.1.9). Catalysed by 2-succinyl-5-enolpyruvyl-6-hydroxy-3-cyclohexene-1-carboxylate synthase: menD (QEP77_05490).
(3) 2-Succinyl-5-enolpyruvyl-6-hydroxy-3-cyclohexene-1-carboxylate => (1R,6R)-6-Hydroxy-2-succinylcyclohexa-2,4-diene-1-carboxylate. 2-Succinyl-5-enolpyruvyl-6-hydroxy-3-cyclohexene-1-carboxylate <=> (1R,6R)-6-Hydroxy-2-succinylcyclohexa-2,4-diene-1-carboxylate + Pyruvate (R08166, EC 4.2.99.20). Catalysed by 2-succinyl-6-hydroxy-2,4-cyclohexadiene-1-carboxylate synthase: menH (QEP77_05495).
(4) (1R,6R)-6-Hydroxy-2-succinylcyclohexa-2,4-diene-1-carboxylate => 2-Succinylbenzoate. 2-Succinylbenzoate + H2O <=> (1R,6R)-6-Hydroxy-2-succinylcyclohexa-2,4-diene-1-carboxylate (R04031, EC 4.2.1.113). Catalysed by o-succinylbenzoate synthase: menC (QEP77_05505).
(5) 2-Succinylbenzoate => 2-Succinylbenzoyl-CoA. ATP + 2-Succinylbenzoate + CoA <=> AMP + Diphosphate + 2-Succinylbenzoyl-CoA (R04030, EC 6.2.1.26). Catalysed by o-succinylbenzoate---CoA ligase: menE (QEP77_05510).
(6) 2-Succinylbenzoyl-CoA <=> 1,4-Dihydroxy-2-naphthoyl-CoA. 2-Succinylbenzoyl-CoA <=> 1,4-Dihydroxy-2-naphthoyl-CoA + H2O (R07263, EC 4.1.3.36). Catalysed by naphthoate synthase: menB (QEP77_05500).
(7) 1,4-Dihydroxy-2-naphthoyl-CoA => 1,4-Dihydroxy-2-naphthoate. 1,4-Dihydroxy-2-naphthoyl-CoA + H2O <=> 1,4-Dihydroxy-2-naphthoate + CoA (R07262, EC 3.1.2.28). Catalysed by 1,4-dihydroxy-2-naphthoyl-CoA hydrolase: menI (QEP77_11545).
(8) 1,4-Dihydroxy-2-naphthoate + all-trans-Polyprenyl diphosphate => Demethylmenaquinol. Reaction R10757.
(9) Demethylmenaquinol => Menaquinol. Demethylmenaquinol + S-Adenosyl-L-methionine <=> Menaquinol + S-Adenosyl-L-homocysteine (R09736, EC 2.1.1.163). Catalysed by demethylmenaquinone methyltransferase / 2-methoxy-6-polyprenyl-1,4-benzoquinol methylase: ubiE.

## Further reactions
- Links 2-Polyprenyl-3-methyl-6-methoxy-1,4-benzoquinone and 2-Polyprenyl-3-methyl-5-hydroxy-6-methoxy-1,4-benzoquinone. 2-Polyprenyl-3-methyl-6-methoxy-1,4-benzoquinone + Reduced acceptor + Oxygen <=> 2-Polyprenyl-3-methyl-5-hydroxy-6-methoxy-1,4-benzoquinone + Acceptor + H2O (R08775, EC 1.14.13.-). Catalysed by 3-demethoxyubiquinol 3-hydroxylase: ubiF.
- 2-Polyprenyl-6-methoxyphenol + Oxygen <=> 2-Polyprenyl-6-methoxy-1,4-benzoquinone + H2O (R08773, EC 1.14.13.-). Catalysed by 2-octaprenyl-6-methoxyphenol hydroxylase: ubiH.
- 2-Polyprenyl-6-methoxy-1,4-benzoquinone + S-Adenosyl-L-methionine <=> 2-Polyprenyl-3-methyl-6-methoxy-1,4-benzoquinone + S-Adenosyl-L-homocysteine (R08774). Catalysed by demethylmenaquinone methyltransferase / 2-methoxy-6-polyprenyl-1,4-benzoquinol methylase: ubiE.

## Modules complete in this genome
- Ubiquinone biosynthesis, prokaryotes, chorismate (+ polyprenyl-PP) => ubiquinol (M00117)
